Polyketide sugar unit biosynthesis in Corynebacterium resistens (strain DSM 45100 / JCM 12819 / GTC 2026)
Subsystem of Path2Models BMID000000140342, a genome-scale metabolic model of Corynebacterium resistens (strain DSM 45100 / JCM 12819 / GTC 2026). It holds 4 reactions and 8 genes.
The model assigns no subsystems; reactions are grouped by the KEGG pathway of their KEGG reaction, so a group may be only a fragment of its pathway. Arrows are two-way because the pipeline did not curate directions.

- H(+) + dTDP-4-dehydro-6-deoxy-L-mannose(2-) + NADPH <-> NADP(+) + dTDP-6-deoxy-beta-L-mannose in the intracellular. dTDP-6-deoxy-L-talose:NADP+ 4-oxidoreductase (EC 1.1.1.133, 1.1.1.134), encoded by CRES_1735 or MetaCyc_GIVW_1771_MONOMER.
- dTDP-4-dehydro-6-deoxy-L-mannose(2-) <-> dTDP-4-dehydro-6-deoxy-alpha-D-glucose in the intracellular. dTDP-4-dehydro-6-deoxy-D-glucose 3,5-epimerase (EC 5.1.3.13), encoded by CRES_1933 or MetaCyc_GIVW_1974_MONOMER.
- H2O + dTDP-4-dehydro-6-deoxy-alpha-D-glucose <-> dTDP-alpha-D-glucose in the intracellular. dTDPglucose 4,6-hydro-lyase (EC 4.2.1.46), encoded by CRES_1937 or MetaCyc_GIVW_1978_MONOMER.
- H(+) + diphosphate(3-) + dTDP-alpha-D-glucose <-> H(+) + dTTP(3-) + alpha-D-glucose 1-phosphate(2-) in the intracellular. dTTP:alpha-D-glucose-1-phosphate thymidylyltransferase (EC 2.7.7.24, 2.7.7.33), encoded by CRES_1932 or MetaCyc_GIVW_1973_MONOMER.